Riboflavin metabolism in an organism or community that the file does not name
Subsystem of SRR9219862.asm1 (Gibbons-Lab/2021_microbiome_course_data), a genome-scale metabolic model of an organism or community that the file does not name. It holds 3 reactions and 7 genes.
The model file names no subsystems; reactions are grouped by the subsystem or pathway that their identifiers have in BiGG, VMH, KEGG or MetaCyc, so a group may be only a fragment of its pathway.

1. Acid phosphatase (FMN), EC 3.1.3.102, 3.1.3.2
   FMN C17H19N4O9P + H2O -> Phosphate + Riboflavin C17H20N4O6  (cytosol)
   Genes: k141_1212_30 or k141_75_79 or k141_89_43 or k141_903_77

2. GTP cyclohydrolase II
   GTP + 3 H2O -> 2 5 Diamino 6 hydroxy 4 5 phosphoribosylamino pyrimidine + Formate + 2 H+ + Diphosphate  (cytosol)
   Genes: k141_1208_40 or k141_992_4

3. Diaminohydroxyphosphoribosylaminopyrimidine deaminase
   2 5 Diamino 6 hydroxy 4 5 phosphoribosylamino pyrimidine + H2O + H+ -> 5-Amino-6-(5'-phosphoribosylamino)uracil + Ammonium  (cytosol)
   Genes: k141_75_47